AGORA2 Enterobacter nov ERR2221289: Folate metabolism
Organism: Enterobacter nov ERR2221289
21 reactions and 18 genes.

1. 4-amino-4-deoxychorismate synthase, EC 2.6.1.85
   chorismate + L-glutamine -> 4-amino-4-deoxychorismate + L-glutamate  (cytosol)
   Genes: ERR2221289.contigs.RAST.CDS.2504 or ERR2221289.contigs.RAST.CDS.3526 or ERR2221289.contigs.RAST.CDS.2325
   MetaNetX MNXR30623

2. 4-aminobenzoate synthase, EC 4.1.3.38
   4-amino-4-deoxychorismate -> 4-Aminobenzoate + H+ + Pyruvate  (cytosol)
   Genes: ERR2221289.contigs.RAST.CDS.3665
   MetaNetX MNXR467

3. dihydropteroate synthase, EC 2.5.1.15
   2-Amino-4-hydroxy-6-hydroxymethyl-7,8-dihydropteridine + 4-Aminobenzoate -> Dihydropteroate + H2O  (cytosol)
   Genes: ERR2221289.contigs.RAST.CDS.5632
   MetaNetX MNXR1587

4. dihydrofolate synthase, EC 6.3.2.12
   ATP + Dihydropteroate + L-glutamate -> ADP + 7,8-Dihydrofolate + H+ + phosphate  (cytosol)
   Genes: ERR2221289.contigs.RAST.CDS.4287 and ERR2221289.contigs.RAST.CDS.4287
   MetaNetX MNXR32670

5. dihydrofolate reductase, EC 1.5.1.3
   7,8-Dihydrofolate + NADP+ <-> Folate + NADPH  (cytosol)
   Genes: ERR2221289.contigs.RAST.CDS.4619 or (ERR2221289.contigs.RAST.CDS.3945 or ERR2221289.contigs.RAST.CDS.926 or ERR2221289.contigs.RAST.CDS.6232)
   MetaNetX MNXR2269

6. Dihydrofolate Reductase, EC 1.5.1.3
   7,8-Dihydrofolate + H+ + NADPH <-> NADP+ + 5,6,7,8-Tetrahydrofolate  (cytosol)
   Genes: ERR2221289.contigs.RAST.CDS.4619 or (ERR2221289.contigs.RAST.CDS.926 or ERR2221289.contigs.RAST.CDS.3945 or ERR2221289.contigs.RAST.CDS.6232)
   Rhea 15012; KEGG R00939; MetaNetX MNXR97401

7. TetrahydrofolateL-glutamate gamma-ligase (ADP-forming), EC 6.3.2.17
   ATP + L-glutamate + 5,6,7,8-Tetrahydrofolate -> ADP + H+ + phosphate + Tetrahydrofolyl-[Glu](2)  (cytosol)
   Genes: ERR2221289.contigs.RAST.CDS.4287 and ERR2221289.contigs.RAST.CDS.4287
   MetaNetX MNXR82872

8. dihydropteroate synthase, EC 2.5.1.15
   2-Amino-4-hydroxy-6-hydroxymethyl-7,8-dihydropteridine diphosphate + 4-Aminobenzoate -> Dihydropteroate + Diphosphate  (cytosol)
   Genes: ERR2221289.contigs.RAST.CDS.5632
   MetaNetX MNXR69004

9. Folylpolyglutamate Synthetase (10Fthf), EC 6.3.2.17
   10-Formyltetrahydrofolate + ATP + 4 L-glutamate -> 10-formyltetrahydrofolate-[Glu](5) + ADP + 3 H2O + H+ + phosphate  (cytosol)
   Genes: ERR2221289.contigs.RAST.CDS.4287 and ERR2221289.contigs.RAST.CDS.4287
   MetaNetX MNXR81305

10. alkaline phosphatase (Dihydroneopterin), EC 3.1.3.1
   7,8-dihydroneopterin 3-triphosphate(4-) + 3 H2O -> Dihydroneopterin + 2 H+ + 3 phosphate  (cytosol)
   Genes: ERR2221289.contigs.RAST.CDS.5308
   MetaNetX MNXR603

11. dihydroneopterin aldolase, EC 4.1.2.25
   Dihydroneopterin -> 2-Amino-4-hydroxy-6-hydroxymethyl-7,8-dihydropteridine + glycolaldehyde  (cytosol)
   Genes: ERR2221289.contigs.RAST.CDS.6110
   MetaNetX MNXR1567

12. 2-amino-4-hydroxy-6-hydroxymethyldihydropteridine diphosphokinase, EC 2.7.6.3
   2-Amino-4-hydroxy-6-hydroxymethyl-7,8-dihydropteridine + ATP -> 2-Amino-4-hydroxy-6-hydroxymethyl-7,8-dihydropteridine diphosphate + AMP + H+  (cytosol)
   Genes: ERR2221289.contigs.RAST.CDS.3834
   MetaNetX MNXR55638

13. 5-Formethyltetrahydrofolate Cyclo-Ligase, EC 6.3.3.2
   5-formyltetrahydrofolate(2-) + ATP -> ADP + 5,10-Methenyltetrahydrofolate + phosphate  (cytosol)
   Genes: ERR2221289.contigs.RAST.CDS.505
   Rhea 10491; KEGG R02301; MetaNetX MNXR99668

14. Methenyltetrahydrofolate Cyclohydrolase, EC 3.5.4.9
   H2O + 5,10-Methenyltetrahydrofolate <-> 10-Formyltetrahydrofolate + H+  (cytosol)
   Genes: ERR2221289.contigs.RAST.CDS.5138 and ERR2221289.contigs.RAST.CDS.5138
   Rhea 23703; KEGG R01655; MetaNetX MNXR101748

15. formyltetrahydrofolate deformylase, EC 3.5.1.10
   10-Formyltetrahydrofolate + H2O -> Formate + H+ + 5,6,7,8-Tetrahydrofolate  (cytosol)
   Genes: ERR2221289.contigs.RAST.CDS.1838
   MetaNetX MNXR2317

16. Methylenetetrahydrofolate Dehydrogenase (NADP), EC 1.5.1.5
   5,10-Methylenetetrahydrofolate + NADP+ <-> 5,10-Methenyltetrahydrofolate + NADPH  (cytosol)
   Genes: ERR2221289.contigs.RAST.CDS.5138 and ERR2221289.contigs.RAST.CDS.5138
   Rhea 22815; KEGG R01220; MetaNetX MNXR101749

17. methylenetetrahydrofolate reductase NADPH2, EC 1.5.1.20
   5-Methyltetrahydrofolate + NADP+ <-> 2 H+ + 5,10-Methylenetetrahydrofolate + NADPH  (cytosol)
   Genes: ERR2221289.contigs.RAST.CDS.2706
   MetaNetX MNXR3645

18. GTP 7, 8-8, 9-Dihydrolase, EC 3.5.4.16
   GTP + H2O -> Formamidopyrimidine nucleoside triphosphate  (cytosol)
   Genes: ERR2221289.contigs.RAST.CDS.4064
   MetaNetX MNXR2834

19. Formamidopyrimidine Nucleoside Triphosphate 7, 8-8, 9-Dihydrolase, EC 3.5.4.16
   Formamidopyrimidine nucleoside triphosphate + H2O -> 2,5-Diaminopyrimidine nucleoside triphosphate + Formate + H+  (cytosol)
   Genes: ERR2221289.contigs.RAST.CDS.4064
   MetaNetX MNXR85297

20. GTP 7, 8-8, 9-Dihydrolase, EC 3.5.4.16
   2,5-Diaminopyrimidine nucleoside triphosphate -> 2,5-Diamino-6-(5-triphosphoryl-3,4-trihydroxy-2-oxopentyl)- amino-4-oxopyrimidine  (cytosol)
   Genes: ERR2221289.contigs.RAST.CDS.4064
   MetaNetX MNXR74388

21. 2-Amino-4-Hydroxy-6- (Erythro-1, 2, 3-Trihydroxypropyl) Dihydropteridine Triphosphate 7, 8-8, 9-Dihydrolase, EC 3.5.4.16
   7,8-dihydroneopterin 3-triphosphate(4-) + H2O -> 2,5-Diamino-6-(5-triphosphoryl-3,4-trihydroxy-2-oxopentyl)- amino-4-oxopyrimidine  (cytosol)
   Genes: ERR2221289.contigs.RAST.CDS.4064
   MetaNetX MNXR74304